One subsystem of KBase model GCF_000747345.1, a genome-scale metabolic model of Bacillus sp. X1(2014): 6 reactions and 7 genes.
The model file names no subsystems; reactions are grouped by the subsystem or pathway that their identifiers have in BiGG, VMH, KEGG or MetaCyc, so a group may be only a fragment of its pathway.

reaction | equation | compartment | EC | gene rule | PMID
(S)-Lactate:ferricytochrome-c 2-oxidoreductase | 2 Cytochrome c3+ + L-Lactate <-> Pyruvate + 2 H+ + 2 Cytochrome c2+ | cytosol | 1.1.2.3 | HW35_RS13175 | -
ATP:pyruvate,phosphate phosphotransferase | ATP + Phosphate + Pyruvate <-> PPi + AMP + Phosphoenolpyruvate + 2 H+ | cytosol | 2.7.9.1 | HW35_RS01900 | -
Acetyl-CoA:formate C-acetyltransferase | Acetyl-CoA + Formate <-> CoA + Pyruvate | cytosol | 2.3.1.54 | HW35_RS02355 or HW35_RS02360 | -
acetyl-CoA:glyoxylate C-acetyltransferase (thioester-hydrolysing, carboxymethyl-forming) | H2O + Acetyl-CoA + Glyoxalate -> CoA + H+ + L-Malate | cytosol | 2.3.3.9, 4.1.3.2 | HW35_RS01760 | -
(S)-Malate:(acceptor) oxidoreductase | FAD + H+ + L-Malate <-> Oxaloacetate + FADH2 | cytosol | 1.1.5.4 | HW35_RS09120 | -
(S)-Malate:NADP+ oxidoreductase(oxaloacetate-decarboxylating) | NADP + L-Malate -> NADPH + CO2 + Pyruvate | cytosol | 1.1.1.40 | HW35_RS05430 | -

Subsystem: Pyruvate metabolism